Phenylalanine, tyrosine and tryptophan biosynthesis in Phascolarctobacterium succinatutens
Subsystem of 626940.0 (lanl/friendlyNets), a genome-scale metabolic model of Phascolarctobacterium succinatutens. It holds 19 reactions and 19 genes.
The model file names no subsystems; reactions are grouped by the subsystem or pathway that their identifiers have in BiGG, VMH, KEGG or MetaCyc, so a group may be only a fragment of its pathway.

1. ATP:shikimate 3-phosphotransferase (rxn01739_c0), EC 2.7.1.71
   Shikimate + ATP => 3-phosphoshikimate + ADP + H+  (cytosol)
   Genes: UQT42455.1

2. Phosphoenolpyruvate:3-phosphoshikimate 5-O-(1-carboxyvinyl)-transferase (rxn02476_c0), EC 2.5.1.19
   Phosphoenolpyruvate + 3-phosphoshikimate <=> Phosphate + 5-O--1-Carboxyvinyl-3-phosphoshikimate  (cytosol)
   Genes: UQT42451.1

3. 5-O-(1-Carboxyvinyl)-3-phosphoshikimate phosphate-lyase (chorismate-forming) (rxn01255_c0), EC 4.2.3.5
   5-O--1-Carboxyvinyl-3-phosphoshikimate => Phosphate + Chorismate  (cytosol)
   Genes: UQT42452.1

4. Chorismate pyruvate-lyase (amino-accepting) (rxn00727_c0), EC 4.1.3.27
   L-Glutamine + Chorismate => Anthranilate + Pyruvate + L-Glutamate + H+  (cytosol)
   Genes: UQT41094.1 and UQT41093.1

5. N-(5-Phospho-D-ribosyl)anthranilate:pyrophosphate phosphoribosyl-transferase (rxn00791_c0), EC 2.4.2.18
   Anthranilate + PRPP => PPi + H+ + N-5-phosphoribosyl-anthranilate  (cytosol)
   Genes: UQT42996.1

6. N-(5-Phospho-beta-D-ribosyl)anthranilate ketol-isomerase (rxn02508_c0), EC 5.3.1.24
   N-5-phosphoribosyl-anthranilate <=> 1-(2-carboxyphenylamino)-1-deoxyribulose 5-phosphate  (cytosol)
   Genes: UQT42998.1

7. 1-(2-Carboxyphenylamino)-1-deoxy-D-ribulose-5-phosphate carboxy-lyase(cyclizing) (rxn02507_c0), EC 4.1.1.48
   H+ + 1-(2-carboxyphenylamino)-1-deoxyribulose 5-phosphate => H2O + CO2 + Indoleglycerol phosphate  (cytosol)
   Genes: UQT42997.1

8. (1S,2R)-1-C-(indol-3-yl)glycerol 3-phosphate D-glyceraldehyde-3-phosphate-lyase (rxn01682_c0), EC 4.1.2.8, 4.2.1.20
   Indoleglycerol phosphate <=> Glyceraldehyde3-phosphate + indol  (cytosol)
   Genes: UQT42999.1 and UQT43000.1

9. L-serine hydro-lyase (adding indole; L-tryptophan-forming) (rxn00474_c0), EC 4.2.1.122, 4.2.1.20
   L-Serine + indol => L-Tryptophan + H2O  (cytosol)
   Genes: UQT42999.1 and UQT43000.1

10. Chorismate pyruvatemutase (rxn01256_c0), EC 5.4.99.5
   Chorismate => Prephenate  (cytosol)
   Genes: UQT42401.1 or UQT42453.1

11. Prephenate:NAD+ oxidoreductase(decarboxylating) (rxn01268_c0), EC 1.3.1.12
   NAD + Prephenate => NADH + p-hydroxyphenylpyruvate + CO2  (cytosol)
   Genes: UQT42449.1 or UQT42451.1

12. Prephenate:NADP+ oxidoreductase(decarboxylating) (rxn01269_c0), EC 1.3.1.13
   NADP + Prephenate => NADPH + CO2 + p-hydroxyphenylpyruvate  (cytosol)
   Genes: UQT42449.1

13. prephenate hydro-lyase (decarboxylating; phenylpyruvate-forming) (rxn01000_c0), EC 4.2.1.51, 4.2.1.91
   H+ + Prephenate => Phenylpyruvate + H2O + CO2  (cytosol)
   Genes: UQT42401.1 or UQT42453.1

14. chorismate pyruvate-lyase (amino-accepting; anthranilate-forming) (rxn00726_c0), EC 4.1.3.27
   NH3 + Chorismate => H2O + Pyruvate + H+ + Anthranilate  (cytosol)
   Genes: UQT41094.1 and UQT41093.1

15. Shikimate:NADP+ 3-oxidoreductase (rxn01740_c0), EC 1.1.1.25, 1.1.1.282
   NADP + Shikimate <=> 3-Dehydroshikimate + NADPH + H+  (cytosol)
   Genes: UQT42454.1

16. L-arogenate hydro-lyase (decarboxylating; L-phenylalanine-forming) (rxn00490_c0), EC 4.2.1.51, 4.2.1.91
   Pretyrosine + H+ => H2O + CO2 + L-Phenylalanine  (cytosol)
   Genes: UQT42401.1

17. Phosphoenolpyruvate:D-erythrose-4-phosphate C-(1-carboxyvinyl)transferase (phosphate hydrolysing, 2-carboxy-2-oxoethyl-forming) (rxn01332_c0), EC 2.5.1.54, 4.1.2.15
   H2O + Phosphoenolpyruvate + D-Erythrose4-phosphate => Phosphate + DAHP  (cytosol)
   Genes: UQT42915.1 and (UQT42448.1 or UQT42447.1)

18. 2-Dehydro-3-deoxy-D-arabino-heptonate 7-phosphate phosphate-lyase (cyclyzing) (rxn02212_c0), EC 4.2.3.4
   DAHP => 5-Dehydroquinate + Phosphate  (cytosol)
   Genes: UQT42450.1

19. 3-Dehydroquinate hydro-lyase (rxn02213_c0), EC 4.2.1.10
   5-Dehydroquinate => H2O + 3-Dehydroshikimate  (cytosol)
   Genes: UQT42456.1

Genes: UQT42999.1, UQT43000.1, UQT42455.1, UQT42449.1, UQT42451.1, UQT42450.1, UQT41094.1, UQT41093.1, UQT42401.1, UQT42453.1, UQT42454.1, UQT42452.1, UQT42998.1, UQT42996.1, UQT42456.1, UQT42915.1, UQT42448.1, UQT42447.1, UQT42997.1